One subsystem of GCA_002925905.1 (dienerlab/2026_strain_course), a genome-scale metabolic model of an organism or community that the file does not name: 24 reactions and 16 genes.

- NAD + Ethanol <=> H+ + NADH + Acetaldehyde in the cytosol. Ethanol:NAD+ oxidoreductase (EC 1.1.1.1), encoded by PRDB01000001_1_326 or PRDB01000002_1_223 or PRDB01000007_1_140 or PRDB01000007_1_37 or PRDB01000014_1_155 or PRDB01000020_1_113.
- NAD + Glycerol <=> H+ + NADH + D-Glyceraldehyde in the cytosol. Glycerol:NAD+ oxidoreductase (EC 1.1.1.1), encoded by PRDB01000001_1_1184 or PRDB01000001_1_326 or PRDB01000002_1_223 or PRDB01000004_1_70 or PRDB01000007_1_140 or PRDB01000007_1_37 or PRDB01000009_1_18 or PRDB01000013_1_88 or PRDB01000014_1_155 or PRDB01000018_1_3 or PRDB01000020_1_113 or PRDB01000024_1_72.
- 2-Oxoglutarate + L-Leucine <=> L-Glutamate + 4MOP in the cytosol. L-Leucine:2-oxoglutarate aminotransferase (EC 2.6.1.6, 2.6.1.42), encoded by PRDB01000001_1_381 or PRDB01000001_1_549 or PRDB01000017_1_79.
- 2-Oxoglutarate + L-Valine <=> L-Glutamate + 3-Methyl-2-oxobutanoate in the cytosol. L-Valine:2-oxoglutarate aminotransferase (EC 2.6.1.6, 2.6.1.42), encoded by PRDB01000001_1_381 or PRDB01000001_1_549 or PRDB01000017_1_79.
- 2-Oxoglutarate + L-Isoleucine <=> L-Glutamate + 3MOP in the cytosol. L-Isoleucine:2-oxoglutarate aminotransferase (EC 2.6.1.6, 2.6.1.42), encoded by PRDB01000001_1_381 or PRDB01000001_1_549 or PRDB01000017_1_79.
- H+ + 3MOP => CO2 + 2-Methylbutanal in the cytosol. (3S)-3-Methyl-2-oxopentanoate carboxy-lyase (EC 4.1.1.72), encoded by PRDB01000009_1_19.
- NAD + Retinol <=> H+ + NADH + Retinal in the cytosol. Retinol:NAD+ oxidoreductase (EC 1.1.1.1), encoded by PRDB01000001_1_326 or PRDB01000002_1_223 or PRDB01000007_1_140 or PRDB01000007_1_37 or PRDB01000014_1_155 or PRDB01000020_1_113.
- NADH + Mevaldate => NAD + Mevalonic acid in the cytosol. (R)-Mevalonate:NAD+ oxidoreductase (EC 1.1.1.1), encoded by PRDB01000001_1_326 or PRDB01000002_1_223 or PRDB01000007_1_140 or PRDB01000007_1_37 or PRDB01000014_1_155 or PRDB01000020_1_113.
- H+ + NADH + Propanal <=> NAD + Optal in the cytosol. Propane-1,3-diol:NAD+ 1-oxidoreductase (EC 1.1.1.1), encoded by PRDB01000001_1_326 or PRDB01000002_1_223 or PRDB01000007_1_140 or PRDB01000007_1_37 or PRDB01000014_1_155 or PRDB01000020_1_113.
- NAD + 2-phenylethanol <=> H+ + NADH + alpha-Tolualdehyde in the cytosol. Phenylethylalcohol:NAD+ oxidoreductase (EC 1.1.1.1), encoded by PRDB01000001_1_326 or PRDB01000002_1_223 or PRDB01000007_1_140 or PRDB01000007_1_37 or PRDB01000014_1_155 or PRDB01000020_1_113.
- NAD + Tyrosol <=> H+ + NADH + 4-Hydroxyphenylacetaldehyde in the cytosol. 4-Hydroxyphenylethanol:NAD+ oxidoreductase (EC 1.1.1.1), encoded by PRDB01000001_1_326 or PRDB01000002_1_223 or PRDB01000007_1_140 or PRDB01000007_1_37 or PRDB01000014_1_155 or PRDB01000020_1_113.
- NAD + 5beta-Cholestane-3alpha,7alpha,26-triol <=> H+ + NADH + 3alpha,7alpha-Dihydroxy-5beta-cholestan-26-al in the cytosol. rxn03282 (EC 1.1.1.1), encoded by PRDB01000001_1_326 or PRDB01000002_1_223 or PRDB01000007_1_140 or PRDB01000007_1_37 or PRDB01000014_1_155 or PRDB01000020_1_113.
- NAD + 3,4-Dihydroxyphenylethyleneglycol <=> H+ + NADH + 3,4-Dihydroxymandelaldehyde in the cytosol. 3,4-Dihydroxyphenylethyleneglycol:NAD+ oxidoreductase (EC 1.1.1.1), encoded by PRDB01000001_1_326 or PRDB01000002_1_223 or PRDB01000007_1_140 or PRDB01000007_1_37 or PRDB01000014_1_155 or PRDB01000020_1_113.
- NAD + Isoamyl alcohol <=> H+ + NADH + 3-Methylbutanal in the cytosol. 3-Methylbutanol:NAD(P) oxidoreductase (EC 1.1.1.1), encoded by PRDB01000001_1_326 or PRDB01000002_1_223 or PRDB01000007_1_140 or PRDB01000007_1_37 or PRDB01000014_1_155 or PRDB01000020_1_113.
- NAD + 1-Naphthalenemethanol <=> H+ + NADH + 1-Naphthaldehyde in the cytosol. 1-hydroxymethylnaphthalene:NAD+ oxidoreductase (EC 1.1.1.1), encoded by PRDB01000001_1_326 or PRDB01000002_1_223 or PRDB01000007_1_140 or PRDB01000007_1_37 or PRDB01000014_1_155 or PRDB01000020_1_113.
- NAD + (2-Naphthyl)methanol <=> H+ + NADH + 2-Naphthaldehyde in the cytosol. (2-naphthyl)methanol:NAD+ oxidoreductase (EC 1.1.1.1), encoded by PRDB01000001_1_326 or PRDB01000002_1_223 or PRDB01000007_1_140 or PRDB01000007_1_37 or PRDB01000014_1_155 or PRDB01000020_1_113.
- H+ + NADH + Chloral hydrate => H2O + NAD + Trichloroethanol in the cytosol. Trichloroethanol:NAD+ oxidoreductase (EC 1.1.1.1), encoded by PRDB01000001_1_326 or PRDB01000002_1_223 or PRDB01000007_1_140 or PRDB01000007_1_37 or PRDB01000014_1_155 or PRDB01000020_1_113.
- H+ + NADH + Aldophosphamide <=> NAD + Alcophosphamide in the cytosol. alcophosphamide:NAD+ oxidoreductase (EC 1.1.1.1), encoded by PRDB01000001_1_326 or PRDB01000002_1_223 or PRDB01000007_1_140 or PRDB01000007_1_37 or PRDB01000014_1_155 or PRDB01000020_1_113.
- NAD + 2-Phenyl-1,3-propanediol monocarbamate <=> H+ + NADH + 3-Carbamoyl-2-phenylpropionaldehyde in the cytosol. 2-phenyl-1,3-propanediol monocarbamate:NAD+ oxidoreductase (EC 1.1.1.1), encoded by PRDB01000001_1_326 or PRDB01000002_1_223 or PRDB01000007_1_140 or PRDB01000007_1_37 or PRDB01000014_1_155 or PRDB01000020_1_113.
- NAD + 4-Hydroxy-5-phenyltetrahydro-1,3-oxazin-2-one <=> H+ + NADH + 5-Phenyl-1,3-oxazinane-2,4-dione in the cytosol. 4-hydroxy-5-phenyltetrahydro-1,3-oxazin-2-one:NAD+ oxidoreductase (EC 1.1.1.1), encoded by PRDB01000001_1_326 or PRDB01000002_1_223 or PRDB01000007_1_140 or PRDB01000007_1_37 or PRDB01000014_1_155 or PRDB01000020_1_113.
- CO2 + 2-methylpropanal => H+ + 3-Methyl-2-oxobutanoate in the cytosol. 3-Methyl-2-oxobutanoate decarboxylase (EC 4.1.1.72), encoded by PRDB01000009_1_19.
- H+ + NADH + 2-methylpropanal => NAD + Isobutyl alcohol in the cytosol. aldehyde dehydrogenase (isobutyl alcohol, NAD) (EC 1.1.1.1), encoded by PRDB01000001_1_326 or PRDB01000002_1_223 or PRDB01000007_1_140 or PRDB01000007_1_37 or PRDB01000014_1_155 or PRDB01000020_1_113.
- NAD + trans-3-Chloro-2-propene-1-ol <=> H+ + NADH + 3-Chloroallyl aldehyde in the cytosol. trans-3-Chloro-2-propene-1-ol:NAD+ oxidoreductase (EC 1.1.1.1), encoded by PRDB01000001_1_326 or PRDB01000002_1_223 or PRDB01000007_1_140 or PRDB01000007_1_37 or PRDB01000014_1_155 or PRDB01000020_1_113.
- NAD + cis-3-Chloro-2-propene-1-ol <=> H+ + NADH + cis-3-Chloroallyl aldehyde in the cytosol. cis-3-Chloro-2-propene-1-ol:NAD+ oxidoreductase (EC 1.1.1.1), encoded by PRDB01000001_1_326 or PRDB01000002_1_223 or PRDB01000007_1_140 or PRDB01000007_1_37 or PRDB01000014_1_155 or PRDB01000020_1_113.

Subsystem: L-valine degradation II